Generated by homology with MetaCyc database (JunGeng/Microbiota-D3): Bifidobacterium shunt
Organism: Bilophila wadsworthia ATCC 49260
10 reactions and 15 genes.

1. glyceraldehyde-3-phosphate dehydrogenase;NAD-dependent glyceraldehyde-3-phosphate dehydrogenase;NAD+-dependent glyceraldehyde-3-phosphate dehydrogenase;glyceraldehyde 3-phosphate dehydrogenase (GAPOXNPHOSPHN-RXN), EC 1.2.1.12
   D-glyceraldehyde 3-phosphate + NAD+ + phosphate <-> 3-phospho-D-glyceroyl-phosphate + NADH + H+  (system)
   Genes: WP_009733258.1 or WP_029435861.1

2. phosphoglycerate kinase;3-phosphoglycerate kinase (PHOSGLYPHOS-RXN), EC 2.7.2.3
   ATP + 3-phospho-D-glycerate <-> ADP + 3-phospho-D-glyceroyl-phosphate  (system)
   Genes: WP_005026260.1 or tpiA [WP_005029422.1]

3. acetate kinase (ACETATEKIN-RXN), EC 2.7.2.1
   acetate + ATP <-> acetyl phosphate + ADP  (system)
   Genes: WP_005027014.1 or WCP94_RS14875 [WP_016361012.1]

4. 2,3-bisphosphoglycerate-independent phosphoglycerate mutase;2,3-bisphosphoglycerate-dependent phosphoglycerate mutase;cofactor-independent phosphoglycerate mutase (3PGAREARR-RXN), EC 5.4.2.12
   2-phospho-D-glycerate <-> 3-phospho-D-glycerate  (system)
   Genes: WP_029436956.1

5. enolase;phosphoglycerate enolase;phosphopyruvate hydratase (2PGADEHYDRAT-RXN), EC 4.2.1.11
   2-phospho-D-glycerate <-> phosphoenolpyruvate + H2O  (system)
   Genes: eno [WP_005025332.1]

6. pyruvate kinase (PEPDEPHOS-RXN), EC 2.7.1.40
   ADP + phosphoenolpyruvate + H+ -> ATP + pyruvate  (system)
   Genes: WP_029436310.1

7. transketolase;sedoheptulose-7-phosphate:D-glyceraldehyde-3-phosphate glycoaldehyde transferase (1TRANSKETO-RXN), EC 2.2.1.1
   Sedoheptulose7-phosphate + D-glyceraldehyde 3-phosphate <-> ribose-5-phosphate + D-xylulose 5-phosphate  (system)
   Genes: WCP94_RS01965 [WP_029434542.1] or WP_029435740.1 or WP_029436006.1

8. ribose-5-phosphate isomerase;ribose-5-phosphate isomerase A;ribose 5-phosphate isomerase (RIB5PISOM-RXN), EC 5.3.1.6
   ribose-5-phosphate <-> D-ribulose 5-phosphate  (system)
   Genes: rpiB [WP_005028521.1]

9. ribulose-phosphate 3-epimerase;ribulose phosphate 3-epimerase;pentose-5-phosphate 3-epimerase (RIBULP3EPIM-RXN), EC 5.1.3.1
   D-ribulose 5-phosphate <-> D-xylulose 5-phosphate  (system)
   Genes: WP_005029476.1

10. phosphohexose isomerase;phosphoglucose isomerase;glucose-6-phosphate isomerase;Glucose-6-phosphate isomerase;glucose 6-phosphate isomerase (PGLUCISOM-RXN), EC 5.3.1.9
   D-glucose-6-phosphate <-> beta-D-fructofuranose 6-phosphate  (system)
   Genes: WP_029436417.1